Vitamin B6 metabolism in Salimicrobium jeotgali
Subsystem of KBase model GCF_001685435.2, a genome-scale metabolic model of Salimicrobium jeotgali. It holds 4 reactions and 6 genes.
The model file names no subsystems; reactions are grouped by the subsystem or pathway that their identifiers have in BiGG, VMH, KEGG or MetaCyc, so a group may be only a fragment of its pathway.

1. D-erythrose 4-phosphate:NAD+ oxidoreductase, EC 1.2.1.72
   H2O + NAD + D-Erythrose4-phosphate => NADH + 2 H+ + 4-Phosphoerythronate  (cytosol)
   Genes: AAV35_RS04775 and AAV35_RS03535
   KEGG R01825

2. O-Phospho-4-hydroxy-L-threonine phospho-lyase (adding water), EC 4.2.3.1
   H2O + 4-(Phosphonooxy)-threonine => Phosphate + 4-Hydroxy-L-threonine  (cytosol)
   Genes: AAV35_RS03155
   KEGG R05086

3. Pyridoxal 5-phosphate synthase
   L-Glutamine + Glyceraldehyde3-phosphate + D-Ribulose5-phosphate => 3 H2O + Phosphate + Pyridoxal phosphate + L-Glutamate + H+  (cytosol)
   Genes: AAV35_RS13810 or AAV35_RS13815

4. O-Phospho-4-hydroxy-L-threonine:2-oxoglutarate aminotransferase, EC 2.6.1.52
   2-Oxoglutarate + 4-(Phosphonooxy)-threonine <=> L-Glutamate + 2-Oxo-3-hydroxy-4-phosphobutanoate  (cytosol)
   Genes: AAV35_RS01270
   KEGG R05085